bin_51_operams (gzampieri/coco_paper): Fructose and mannose metabolism
Organism: an organism or community that the file does not name
4 reactions and 3 genes.
The model file names no subsystems; reactions are grouped by the subsystem or pathway that their identifiers have in BiGG, VMH, KEGG or MetaCyc, so a group may be only a fragment of its pathway.

1. D Fructose 1 phosphate D glyceraldehyde 3 phosphate lyase, EC 4.1.2.13
   D-Fructose 1-phosphate <-> Dihydroxyacetone phosphate + D-Glyceraldehyde  (cytosol)
   Genes: bin_51_operams__3_31

2. Mannose 1 phosphate guanylyltransferase, EC 2.7.7.13
   GTP + H+ + D-Mannose 1-phosphate -> GDP-D-mannose + Diphosphate  (cytosol)
   Genes: bin_51_operams__6_37

3. L-rhamnose transport via proton symport
   H+ [extracellular space] + L-Rhamnose [extracellular space] -> H+ [cytosol] + L-Rhamnose [cytosol]

4. D sorbitol dehydrogenase  D fructose producing, EC 1.1.1.15
   NAD+ + D-Sorbitol -> D-Fructose + H+ + NADH  (cytosol)
   Genes: bin_51_operams__18_11

Genes: bin_51_operams__3_31, bin_51_operams__6_37, bin_51_operams__18_11